Arginine and proline metabolism in Homo sapiens
Subsystem of MDMAMB_231 (SysBioChalmers/EnzymeConstrained_humanModels), a genome-scale metabolic model of Homo sapiens. It holds 52 reactions and 39 genes.

1. HMR_3816, EC 3.5.3.1
   arginine + H2O => ornithine + urea  (cytosol)
   Genes: ARG2
   Evidence: PMID 12055339, 3583682, 743206, 9144563

2. HMR_4212, EC 4.1.1.17
   H+ + ornithine => CO2 + putrescine  (cytosol)
   Genes: ODC1
   Evidence: PMID 10623504, 15670771, 6853503, 8608396

3. HMR_4075, EC 2.5.1.16
   putrescine + S-adenosylmethioninamine => 5-methylthioadenosine + H+ + spermidine  (cytosol)
   Genes: SRM
   Evidence: PMID 2730590, 3109311

4. HMR_5384, EC 2.4.2.28
   5-methylthioadenosine + Pi => adenine + methylthioribose-1p  (cytosol)
   Genes: MTAP
   Evidence: PMID 1903946, 415762, 5378381, 7732755

5. HMR_4077, EC 2.5.1.16, 2.5.1.22
   S-adenosylmethioninamine + spermidine => 5-methylthioadenosine + H+ + spermine  (cytosol)
   Genes: SMS or SRM
   Evidence: PMID 2730590, 3109311

6. HMR_6938, EC 2.3.1.57
   CoA + H+ + N1-acetylspermidine <=> acetyl-CoA + spermidine  (cytosol)
   Genes: SAT1 or SAT2
   Evidence: PMID 10978316

7. HMR_8603, EC 2.3.1.57
   acetyl-CoA + putrescine => CoA + H+ + N-acetylputrescine  (cytosol)
   Genes: SAT1 or SAT2

8. HMR_8604, EC 1.4.3.4
   H2O + N-acetylputrescine + O2 => H+ + H2O2 + N4-acetylaminobutanal + NH3  (cytosol)
   Genes: MAOB or AOC2 or MAOA

9. HMR_8605, EC 1.2.1.3
   H2O + N4-acetylaminobutanal + NAD+ => 4-acetamidobutanoate + 2 H+ + NADH  (cytosol)
   Genes: ALDH3A2 or ALDH2 or ALDH1B1 or ALDH9A1 or ALDH7A1

10. HMR_6965, EC 2.5.1.46
   dehydrospermidine + H+ + NADH <=> NAD+ + spermidine  (cytosol)
   Genes: DHPS
   Evidence: PMID 9188485

11. HMR_8606, EC 1.4.3.22
   H2O + O2 + putrescine => 4-aminobutanal + H+ + H2O2 + NH3  (cytosol)
   Genes: AOC2

12. HMR_8425, EC 3.5.1.14
   H2O + N-acetylornithine <=> acetate + ornithine  (cytosol)
   Genes: ABHD14A-ACY1 or ACY1

13. HMR_3819, EC 1.5.1.12
   1-pyrroline-5-carboxylate + H+ + H2O <=> L-glutamate 5-semialdehyde  (cytosol)
   Genes: ALDH4A1

14. HMR_3820, EC 1.5.1.12
   1-pyrroline-5-carboxylate + H+ + H2O <=> L-glutamate 5-semialdehyde  (mitochondria)
   Genes: ALDH4A1
   Evidence: PMID 1286669, 2211729, 8621661

15. HMR_3806, EC 1.5.1.12
   glutamate + 2 H+ + NADH <=> H2O + L-glutamate 5-semialdehyde + NAD+  (mitochondria)
   Genes: ALDH4A1
   Evidence: PMID 1286669, 2211729

16. HMR_3807, EC 2.6.1.13
   AKG + ornithine <=> glutamate + L-glutamate 5-semialdehyde  (mitochondria)
   Genes: OAT
   Evidence: PMID 11465067, 3816496, 6819292

17. HMR_3895, EC 2.7.2.11
   ATP + glutamate => ADP + glutamyl-5-phosphate  (mitochondria)
   Genes: ALDH18A1
   Evidence: PMID 10736367, 8761662

18. HMR_3897, EC 1.2.1.41
   glutamyl-5-phosphate + H+ + NADPH => L-glutamate 5-semialdehyde + NADP+ + Pi  (mitochondria)
   Genes: ALDH18A1
   Evidence: PMID 10736367, 8761662

19. HMR_8416
   acetyl-CoA + glutamate => CoA + H+ + N-acetyl-L-glutamate  (mitochondria)
   Genes: NAGS

20. HMR_3833, EC 1.5.1.2
   1-pyrroline-5-carboxylate + 2 H+ + NADPH => NADP+ + proline  (cytosol)
   Genes: PYCR3 or PYCR2 or PYCR1
   Evidence: PMID 12514185, 2722838, 3768405, 6250440

21. HMR_4776, EC 1.14.11.2
   AKG + O2 + proline => CO2 + succinate + trans-4-hydroxy-L-proline  (cytosol)
   Genes: P4HA2 or P4HA1

22. HMR_4778, EC 1.5.1.2
   NAD+ + trans-4-hydroxy-L-proline => 2 H+ + L-1-pyrroline-3-hydroxy-5-carboxylate + NADH  (cytosol)
   Genes: PYCR3 or PYCR2 or PYCR1
   Evidence: PMID 12514185, 3768405, 6250440, 675382

23. HMR_4780, EC 1.5.1.2
   NADP+ + trans-4-hydroxy-L-proline => 2 H+ + L-1-pyrroline-3-hydroxy-5-carboxylate + NADPH  (cytosol)
   Genes: PYCR3 or PYCR2 or PYCR1
   Evidence: PMID 12514185, 3768405, 6250440, 675382

24. HMR_3835, EC 1.5.1.2
   1-pyrroline-5-carboxylate + 2 H+ + NADH => NAD+ + proline  (cytosol)
   Genes: PYCR3 or PYCR2 or PYCR1
   Evidence: PMID 12376638, 12514185, 16730026, 3768405, 6250440, 9003320

25. HMR_3837, EC 1.5.1.2
   1-pyrroline-5-carboxylate + 2 H+ + NADH => NAD+ + proline  (mitochondria)
   Genes: PYCR3 or PYCR2 or PYCR1

26. L-Proline, 2-Oxoglutarate:Oxygen Oxidoreductase (4-Hydroxylating), EC 1.14.11.2
   AKG + O2 + proline => CO2 + succinate + trans-4-hydroxy-L-proline  (mitochondria)
   Genes: P4HA2 or P4HA1

27. HMR_4779, EC 1.5.1.2
   NAD+ + trans-4-hydroxy-L-proline => 2 H+ + L-1-pyrroline-3-hydroxy-5-carboxylate + NADH  (mitochondria)
   Genes: PYCR3 or PYCR2 or PYCR1
   Evidence: PMID 12514185, 3768405, 6250440, 675382

28. HMR_4784, EC 1.5.1.12
   2 H2O + L-1-pyrroline-3-hydroxy-5-carboxylate + NAD+ => H+ + L-erythro-4-hydroxyglutamate + NADH  (mitochondria)
   Genes: ALDH4A1
   Evidence: PMID 1286669, 15535970, 2211729

29. HMR_4786, EC 2.6.1.1, 2.6.1.23
   AKG + L-erythro-4-hydroxyglutamate => 4-hydroxy-2-oxoglutarate + glutamate  (mitochondria)
   Genes: GOT1 or GOT2

30. HMR_8097, EC 1.5.1.12
   2 H+ + L-erythro-4-hydroxyglutamate + NADH <=> H2O + L-4-hydroxyglutamate semialdehyde + NAD+  (mitochondria)
   Genes: ALDH4A1

31. HMR_8096, EC 1.5.1.12
   H+ + H2O + L-1-pyrroline-3-hydroxy-5-carboxylate <=> L-4-hydroxyglutamate semialdehyde  (mitochondria)
   Genes: ALDH4A1

32. HMR_8098, EC 2.6.1.21
   L-erythro-4-hydroxyglutamate + OAA => 4-hydroxy-2-oxoglutarate + aspartate  (mitochondria)
   Genes: GOT2

33. HMR_4785, EC 1.5.1.12
   2 H2O + L-1-pyrroline-3-hydroxy-5-carboxylate + NADP+ => H+ + L-erythro-4-hydroxyglutamate + NADPH  (mitochondria)
   Genes: ALDH4A1
   Evidence: PMID 1286669, 2211729

34. HMR_4781, EC 1.5.1.2
   NADP+ + trans-4-hydroxy-L-proline => 2 H+ + L-1-pyrroline-3-hydroxy-5-carboxylate + NADPH  (mitochondria)
   Genes: PYCR3 or PYCR2 or PYCR1
   Evidence: PMID 12514185, 3768405, 6250440, 675382

35. HMR_3956, EC 4.2.1.1
   CO2 + H2O => H+ + HCO3-  (mitochondria)
   Genes: CA5B

36. HMR_4073, EC 4.1.1.50
   H+ + SAM => CO2 + S-adenosylmethioninamine  (cytosol)
   Genes: AMD1
   Evidence: PMID 1764068

37. HMR_4190, EC 1.14.13.39
   arginine + H+ + NADPH + O2 <=> H2O + N-(omega)-hydroxyarginine + NADP+  (cytosol)
   Genes: NOS3
   Evidence: PMID 11125020, 7515853

38. HMR_3993, EC 1.14.13.39
   2 N-(omega)-hydroxyarginine + NADPH + 2 O2 => 2 citrulline + H+ + 2 H2O + NADP+ + 2 NO  (cytosol)
   Genes: NOS3

39. HMR_4191, EC 4.1.1.19
   arginine + H+ => agmatine + CO2  (mitochondria)
   Genes: AZIN2
   Evidence: PMID 10800966, 14738999

40. HMR_4424, EC 3.5.3.11
   agmatine + H2O => putrescine + urea  (mitochondria)
   Genes: AGMAT
   Evidence: PMID 11804860, 14648699

41. L-Ornithine Carboxy-Lyase (Putrescine-Forming), EC 4.1.1.17
   H+ + ornithine => CO2 + putrescine  (extracellular)
   Genes: ODC1
   Evidence: PMID 10623504, 15670771, 6853503, 8608396

42. HMR_4423, EC 1.4.3.10, 1.4.3.6
   H2O + O2 + putrescine => 4-aminobutanal + H+ + H2O2 + NH3  (extracellular)
   Genes: AOC2
   Evidence: PMID 12072962, 15795708, 17006978, 6403048

43. HMR_4583, EC 2.1.1.2
   creatine + H+ + SAH <=> guanidinoacetate + SAM  (cytosol)
   Genes: GAMT
   Evidence: PMID 11165387, 12969151, 13192118, 15465786, 8547310

44. HMR_6948, EC 1.4.3.6, 1.4.3.21, 1.4.3.22
   H2O + O2 + spermidine monoaldehyde 1 => H+ + H2O2 + NH3 + spermidine dialdehyde  (extracellular)
   Genes: AOC2
   Evidence: PMID 7040832, 10047787

45. HMR_6966, EC 2.5.1.46
   1,3-diaminopropane + 1-pyrroline <=> dehydrospermidine  (cytosol)
   Genes: DHPS
   Evidence: PMID 9188485

46. HMR_8426, EC 3.5.3.1
   arginine + H2O => ornithine + urea  (mitochondria)
   Genes: ARG2

47. HMR_8427, EC 2.7.3.2
   ADP + creatine-phosphate + H+ <=> ATP + creatine  (mitochondria)
   Genes: CKB

48. HMR_8432, EC 1.5.8.3
   FAD + sarcosine + THF => 5,10-methylene-THF + FADH2 + glycine  (mitochondria)
   Genes: SARDH

49. HMR_8609, EC 1.5.1.2
   1-pyrroline-5-carboxylate + 2 H+ + NADPH => NADP+ + proline  (mitochondria)
   Genes: PYCR3 or PYCR2 or PYCR1

50. L-Arginine, NADPH:Oxygen Oxidoreductase (Nitric-Oxide-Forming), EC 1.14.13.39
   arginine + 2 NADPH + 2 O2 => citrulline + 2 H2O + 2 NADP+ + NO  (cytosol)
   Genes: NOS3
   Evidence: PMID 11125020, 7515853

51. HMR_4606, EC 6.3.2.11
   4-aminobutyrate + ATP + histidine => AMP + 2 H+ + homocarnosine + PPi  (cytosol)
   Genes: CARNS1
   Evidence: PMID 448355, 487087

52. HMR_4607, EC 3.4.13.18, 3.4.13.20
   H+ + H2O + homocarnosine => 4-aminobutyrate + histidine  (cytosol)
   Genes: CNDP2
   Evidence: PMID 2334521, 4026801